One subsystem of 2702.165 (emmamglass/Gardnerella_Pangenome), a genome-scale metabolic model of Gardnerella vaginalis: 20 reactions and 23 genes.
The model file names no subsystems; reactions are grouped by the subsystem or pathway that their identifiers have in BiGG, VMH, KEGG or MetaCyc, so a group may be only a fragment of its pathway.
Identifiers like gvg:HMPREF0421_20584 are KEGG genes, often of other species, which seem to stand in for this genome's matching genes.

reaction | equation | compartment | EC | gene rule | PMID
L-Phenylalanine:tRNA(Ala) ligase (AMP-forming) | tRNA(Phe) + ATP + L-Phenylalanine <=> L-Phenylalanyl-tRNA(Phe) + PPi + AMP + H+ | cytosol | 6.1.1.20 | gvg:HMPREF0421_20584 or gvh:HMPREF9231_0965 | -
L-Valine:tRNAVal ligase (AMP-forming) | L-Valine + tRNA(Val) + ATP <=> L-Valyl-tRNA(Val) + PPi + AMP + H+ | cytosol | 6.1.1.9 | gvh:HMPREF9231_0202 | -
Histidyl-tRNA synthetase | L-Histidine + tRNA(His) + ATP <=> L-Histidyl-tRNA(His) + PPi + AMP + H+ | cytosol | 6.1.1.21 | gvg:HMPREF0421_20833 | -
Aspartyl-tRNA synthetase | tRNA(Asp) + ATP + L-Aspartate <=> L-Aspartyl-tRNA(Asp) + PPi + AMP + H+ | cytosol | 6.1.1.12, 6.1.1.23 | gvg:HMPREF0421_20832 or puv:PUV_24770 | -
Arginyl-tRNA synthetase | L-Arginine + tRNA(Arg) + ATP <=> L-Arginyl-tRNA + PPi + AMP + H+ | cytosol | 6.1.1.19 | gvh:HMPREF9231_0203 | -
L-Methionine:tRNAMet ligase (AMP-forming) | L-Methionine + tRNA(Met) + ATP <=> PPi + AMP + H+ + L-Methionyl-tRNA | cytosol | 6.1.1.10 | gvg:HMPREF0421_20283 | -
L-Tryptophan -tRNA(Trp) ligase (AMP-forming) | L-Tryptophan + tRNA(Trp) + ATP <=> L-Tryptophanyl-tRNA(Trp) + PPi + AMP + H+ | cytosol | 6.1.1.2 | gvg:HMPREF0421_20153 | -
L-Tyrosine:tRNA(Tyr) ligase (AMP-forming) | tRNA(Tyr) + ATP + L-Tyrosine <=> L-Tyrosyl-tRNA(Tyr) + PPi + AMP + H+ | cytosol | 6.1.1.1 | gvh:HMPREF9231_0961 | -
Glycine:tRNA(Gly) ligase (AMP-forming) | tRNA(Gly) + ATP + Glycine <=> Glycyl-tRNA(Gly) + PPi + AMP + H+ | cytosol | 6.1.1.14 | gvg:HMPREF0421_20511 | -
L-Proline:tRNA(Pro) ligase (AMP-forming) | tRNA(Pro) + ATP + L-Proline <=> L-Prolyl-tRNA(Pro) + PPi + AMP + 2 H+ | cytosol | 6.1.1.15 | gvh:HMPREF9231_0633 | -
L-Leucine:tRNA(Leu) ligase (AMP-forming) | L-Leucine + tRNA(Leu) + ATP <=> L-Leucyl-tRNA + PPi + AMP + H+ | cytosol | 6.1.1.4 | gvg:HMPREF0421_20733 | -
L-Serine:tRNA(Ser) ligase (AMP-forming) | tRNA(Ser) + ATP + L-Serine <=> L-Seryl-tRNA(Ser) + PPi + AMP + 2 H+ | cytosol | 6.1.1.11 | gvg:HMPREF0421_20415 | -
Isoleucyl-tRNA synthetase | L-Isoleucine + tRNA(Ile) + ATP <=> L-Isoleucyl-tRNA(Ile) + PPi + AMP + H+ | cytosol | 6.1.1.5 | gva:HMPREF0424_0433 | -
L-Aspartate:tRNAAsp ligase (AMP-forming) | tRNA(Asn) + ATP + L-Aspartate <=> Asp-tRNA(Asn) + PPi + AMP | cytosol | 6.1.1.23 | puv:PUV_24770 | -
Asp-tRNA(Asn):L-glutamine amido-ligase (ADP-forming) | Asn-tRNA(Asn) + ADP + Phosphate + L-Glutamate + 2 H+ <=> Asp-tRNA(Asn) + H2O + ATP + L-Glutamine | cytosol | 6.3.5.6 | gvg:HMPREF0421_20065 or gvg:HMPREF0421_20063 or gvg:HMPREF0421_20064 | -
Glu-Trna(Gln):L-Glutamine Amido-Ligase(Adp-Forming) | Glu-tRNA(Gln) + H2O + ATP + L-Glutamine <=> Gln-tRNA(Gln) + ADP + Phosphate + L-Glutamate + H+ | cytosol | 6.3.5.7 | gvg:HMPREF0421_20065 or gvg:HMPREF0421_20063 or gvg:HMPREF0421_20064 | -
L-Lysine:tRNALys ligase (AMP-forming) | tRNA(Lys) + ATP + L-Lysine <=> L-Lysyl-tRNA + PPi + AMP | cytosol | 6.1.1.6 | roa:Pd630_LPD00070 or gvg:HMPREF0421_20537 | -
Alanine---Trna Ligase | ATP + L-Alanine + tRNA(Ala) <=> PPi + AMP + H+ + L-Alanyl-tRNA | cytosol | 6.1.1.7 | gvh:HMPREF9231_0443 | -
L-Cysteine:tRNA(Cys) ligase (AMP-forming) | tRNA(Cys) + ATP + L-Cysteine <=> L-Cysteinyl-tRNA(Cys) + PPi + AMP + H+ | cytosol | 6.1.1.16 | gvg:HMPREF0421_21138 | -
L-Threonine:tRNA(Thr) ligase (AMP-forming) | tRNA(Thr) + ATP + L-Threonine <=> L-Threonyl-tRNA(Thr) + PPi + AMP + 2 H+ | cytosol | 6.1.1.3 | gvg:HMPREF0421_20690 | -

Genes: gvg:HMPREF0421_20584, gvh:HMPREF9231_0965, gvh:HMPREF9231_0202, gvg:HMPREF0421_20833, gvg:HMPREF0421_20832, puv:PUV_24770, gvh:HMPREF9231_0203, gvg:HMPREF0421_20065, gvg:HMPREF0421_20063, gvg:HMPREF0421_20064, gvg:HMPREF0421_20283, gvg:HMPREF0421_20153, gvh:HMPREF9231_0961, gvg:HMPREF0421_20511, gvh:HMPREF9231_0633, gvg:HMPREF0421_20733, gvg:HMPREF0421_20415, gva:HMPREF0424_0433, roa:Pd630_LPD00070, gvg:HMPREF0421_20537, gvh:HMPREF9231_0443, gvg:HMPREF0421_21138, gvg:HMPREF0421_20690

Subsystem: Aminoacyl-tRNA biosynthesis